Pathway: Valine, leucine and isoleucine degradation - Klebsiella pneumoniae Kp52.145
KEGG pathway kpnk00280
Organism: Klebsiella pneumoniae Kp52.145 (Prokaryotes > Bacteria > Enterobacteria > Klebsiella)
Projected from a reference pathway through KEGG orthologs, so not all of it need apply to this organism.
Class: Metabolism > Amino acid metabolism

[Reactions]
L-Leucine <=> 4-Methyl-2-oxopentanoate. L-Leucine + 2-Oxoglutarate <=> 4-Methyl-2-oxopentanoate + L-Glutamate (R01090, EC 2.6.1.42). Catalysed by branched-chain amino acid aminotransferase: ilvE (BN49_4590).
Enzyme N6-(dihydrolipoyl)lysine => Enzyme N6-(lipoyl)lysine. Enzyme N6-(dihydrolipoyl)lysine + NAD+ <=> Enzyme N6-(lipoyl)lysine + NADH + H+ (R07618, EC 1.8.1.4). Catalysed by dihydrolipoyl dehydrogenase: lpd (BN49_1230), lpdA (BN49_4220).
2-Methylbut-2-enoyl-CoA => (2S,3S)-3-Hydroxy-2-methylbutanoyl-CoA. (2S,3S)-3-Hydroxy-2-methylbutanoyl-CoA <=> 2-Methylbut-2-enoyl-CoA + H2O (R04204, EC 4.2.1.17). Catalysed by enoyl-CoA hydratase: paaF (BN49_2536); 3-hydroxyacyl-CoA dehydrogenase / enoyl-CoA hydratase / 3-hydroxybutyryl-CoA epimerase: fadJ (BN49_3940); 3-hydroxyacyl-CoA dehydrogenase / enoyl-CoA hydratase / 3-hydroxybutyryl-CoA epimerase / enoyl-CoA isomerase: fadB (BN49_4499).
(2S,3S)-3-Hydroxy-2-methylbutanoyl-CoA <=> 2-Methylacetoacetyl-CoA. (2S,3S)-3-Hydroxy-2-methylbutanoyl-CoA + NAD+ <=> 2-Methylacetoacetyl-CoA + NADH + H+ (R04203, EC 1.1.1.35). Catalysed by 3-hydroxyacyl-CoA dehydrogenase / enoyl-CoA hydratase / 3-hydroxybutyryl-CoA epimerase: fadJ; 3-hydroxyacyl-CoA dehydrogenase / enoyl-CoA hydratase / 3-hydroxybutyryl-CoA epimerase / enoyl-CoA isomerase: fadB.
2-Methylacetoacetyl-CoA => Propanoyl-CoA + Acetyl-CoA. Propanoyl-CoA + Acetyl-CoA <=> CoA + 2-Methylacetoacetyl-CoA (R00927, EC 2.3.1.16). Catalysed by acetyl-CoA acyltransferase: fadI (BN49_3941), fadA (BN49_4500), paaJ2 (BN49_2649).
Acetyl-CoA <=> Acetoacetyl-CoA. 2 Acetyl-CoA <=> CoA + Acetoacetyl-CoA (R00238, EC 2.3.1.16, 2.3.1.9). Catalysed by acetyl-CoA C-acetyltransferase: atoB (BN49_3161), thlA (BN49_2803), yqeF (BN49_0839); acetyl-CoA acyltransferase: fadI, fadA, paaJ2.
2-Methylprop-2-enoyl-CoA => (S)-3-Hydroxyisobutyryl-CoA. 2-Methylprop-2-enoyl-CoA + H2O <=> (S)-3-Hydroxyisobutyryl-CoA (R04224, EC 4.2.1.17). Catalysed by enoyl-CoA hydratase: paaF; 3-hydroxyacyl-CoA dehydrogenase / enoyl-CoA hydratase / 3-hydroxybutyryl-CoA epimerase: fadJ; 3-hydroxyacyl-CoA dehydrogenase / enoyl-CoA hydratase / 3-hydroxybutyryl-CoA epimerase / enoyl-CoA isomerase: fadB.
(S)-3-Hydroxyisobutyrate <=> (S)-Methylmalonate semialdehyde. (S)-3-Hydroxyisobutyrate + NAD+ <=> (S)-Methylmalonate semialdehyde + NADH + H+ (R05066, EC 1.1.1.31). Catalysed by 3-hydroxyisobutyrate dehydrogenase: unnamed protein product (BN49_2797).
3-Methylcrotonyl-CoA <=> 3-Hydroxyisovaleryl-CoA. 3-Hydroxyisovaleryl-CoA <=> 3-Methylcrotonyl-CoA + H2O (R04137, EC 4.2.1.17). Catalysed by enoyl-CoA hydratase: paaF; 3-hydroxyacyl-CoA dehydrogenase / enoyl-CoA hydratase / 3-hydroxybutyryl-CoA epimerase: fadJ; 3-hydroxyacyl-CoA dehydrogenase / enoyl-CoA hydratase / 3-hydroxybutyryl-CoA epimerase / enoyl-CoA isomerase: fadB.
Acetoacetate <=> Acetoacetyl-CoA. Succinyl-CoA + Acetoacetate <=> Succinate + Acetoacetyl-CoA (R00410, EC 2.8.3.5). Catalysed by 3-oxoacid CoA-transferase subunit A: scoA (BN49_3159); 3-oxoacid CoA-transferase subunit B: scoB (BN49_3160).
L-Valine <=> 3-Methyl-2-oxobutanoic acid. L-Valine + 2-Oxoglutarate <=> 3-Methyl-2-oxobutanoic acid + L-Glutamate (R01214, EC 2.6.1.42). Catalysed by branched-chain amino acid aminotransferase: ilvE.
2-Methyl-3-oxopropanoate => Propanoyl-CoA. 2-Methyl-3-oxopropanoate + CoA + NAD+ <=> Propanoyl-CoA + CO2 + NADH + H+ (R00922, EC 1.2.1.27). Catalysed by malonate-semialdehyde dehydrogenase (acetylating) / methylmalonate-semialdehyde dehydrogenase: mmsA (BN49_4767).
L-Isoleucine <=> (S)-3-Methyl-2-oxopentanoic acid. L-Isoleucine + 2-Oxoglutarate <=> (S)-3-Methyl-2-oxopentanoic acid + L-Glutamate (R02199, EC 2.6.1.42). Catalysed by branched-chain amino acid aminotransferase: ilvE.
L-3-Aminoisobutanoate <=> (S)-Methylmalonate semialdehyde. L-3-Aminoisobutanoate + 2-Oxoglutarate <=> (S)-Methylmalonate semialdehyde + L-Glutamate (R04188, EC 2.6.1.22). Catalysed by 4-aminobutyrate aminotransferase / (S)-3-amino-2-methylpropionate transaminase / 5-aminovalerate transaminase: gabT (BN49_1223).
